ModelinRefCondition (bgoli/cbmpy-dev), a genome-scale metabolic model of an organism or community that the file does not name: subsystems with one or two reactions
The model file names no subsystems; reactions are grouped by the subsystem or pathway that their identifiers have in BiGG, VMH, KEGG or MetaCyc, so a group may be only a fragment of its pathway.

- ATP + Ammonium + UTP -> ADP + 2 H+ + Phosphate + CTP in the cytosol. CTP synthase (NH3) (EC 6.3.4.2), no gene assigned.
Subsystem: Nucleotide Metabolism

- Undecaprenyl-diphospho-N-acetylmuramoyl-(N-acetylglucosamine)-L-ala-D-glu-meso-2,6-diaminopimeloyl-D-ala-D-ala -> H+ + Peptidoglycan subunit of Synechocystis sp. PCC8603 + Undecaprenyl diphosphate in the cytosol. Peptidoglycan subunit synthesis Synechocystis sp. PCC6803, no gene assigned.
- Peptidoglycan subunit of Synechocystis sp. PCC8603 [cytosol] -> Peptidoglycan subunit of Synechocystis sp. PCC8603 [periplasm]. Flypase, no gene assigned.
Subsystem: Peptidoglycan biosynthesis

- O2 + Pyridoxine <-> Hydrogen peroxide + Pyridoxal in the cytosol. pyridoxine oxidase (EC 1.1.3.12, 1.4.3.5), no gene assigned.
- O2 + Pyridoxine 5'-phosphate <-> Hydrogen peroxide + Pyridoxal 5'-phosphate in the cytosol. pyridoxine 5'-phosphate oxidase, no gene assigned.
Subsystem: Vitamin B6 metabolism

- H2O + Nicotinamide adenine dinucleotide phosphate + Succinic semialdehyde <-> 2 H+ + Nicotinamide adenine dinucleotide phosphate - reduced + Succinate in the cytosol. succinate-semialdehyde dehydrogenase (NADP) reversible, no gene assigned.
- CO2 + H2O <-> H+ + Bicarbonate in the cytosol. HCO3 equilibration reaction (EC 4.2.1.1), no gene assigned.
Subsystem: Butanoate metabolism

- ATP + (R)-Glycerate -> ADP + H+ + 3-Phospho-D-glycerate in the cytosol. glycerate kinase (EC 2.7.1.31), no gene assigned.
- H+ + 2 Glyoxylate -> CO2 + 2-Hydroxy-3-oxopropanoate in the cytosol. glyoxalate carboligase (EC 4.1.1.47), no gene assigned.
Subsystem: Glyoxylate Metabolism

- H2O + S-Adenosyl-L-methionine + Precorrin 5 -> H+ + Acetate + S-Adenosyl-L-homocysteine + Precorrin 6A in the cytosol. Precorrin 5 <=> Precorrin 6X (EC 2.1.1.152), no gene assigned.
- H+ + Precorrin 8 -> Hydrogenobyrinate in the cytosol. precorrin-8X methylmutase (EC 5.4.99.61), no gene assigned.
Subsystem: Cofactor biosynthesis: Vitamin B12

- 2-Amino-4-hydroxy-6-(erythro-1,2,3-trihydroxypropyl)dihydropteridine triphosphate -> Inorganic triphosphate + 6-Pyruvoyl-5,6,7,8-tetrahydropterin in the cytosol. 6-pyruvoyltetrahydropterin synthase (EC 4.2.3.12), no gene assigned.
Subsystem: Tetrahydrobiopterin

- 2 Hydrogen peroxide -> O2 + 2 H2O in the cytosol. catalase (EC 1.11.1.21, 1.11.1.6), no gene assigned.
Subsystem: ROS Detoxification

- 5 H+ + 3 O2 + 3 Nicotinamide adenine dinucleotide phosphate - reduced + Protoheme -> 3 H2O + 3 Nicotinamide adenine dinucleotide phosphate + Biliverdin + Fe2+ + Carbon monoxide in the cytosol. Heme oxygenase 1 (EC 1.14.99.3), no gene assigned.
- H+ + Nicotinamide adenine dinucleotide phosphate - reduced + Biliverdin -> Nicotinamide adenine dinucleotide phosphate + Bilirubin in the cytosol. Nad(p)h biliverdin reductase (EC 1.3.1.24), no gene assigned.
Subsystem: Heme Degradation

- H+ + Nicotinamide adenine dinucleotide phosphate - reduced + Acetoacetyl-CoA -> Nicotinamide adenine dinucleotide phosphate + (R)-3-Hydroxybutyryl-CoA in the cytosol. acetoacetyl CoA reductase (EC 1.1.1.36), no gene assigned.
- (R)-3-Hydroxybutyryl-CoA + Growing PHB granule -> Coenzyme A + PHB granule in the cytosol. PHB synthetasa, no gene assigned.
Subsystem: PHB byosynthesis

- ATP + Diphosphate <-> ADP + Inorganic triphosphate in the cytosol. polyphosphate kinase, no gene assigned.
Subsystem: Respiration

- O2 + D-Ribulose 1,5-bisphosphate -> 2 H+ + 3-Phospho-D-glycerate + 2-Phosphoglycolate in the cytosol. Ribulose-bisphosphate carboxylase (EC 1.13.11, 4.1.1.39), no gene assigned.
Subsystem: Carbon fixation

- Nicotinamide adenine dinucleotide + Dihydrolipoamide <-> H+ + Nicotinamide adenine dinucleotide - reduced + Lipoamide in the cytosol. Pyruvate dehydrogenase (dihydrolipoamide dehydrogenase) reversible (EC 1.8.1, 1.8.1.4), no gene assigned.
Subsystem: TCA cycle

- Nicotinamide adenine dinucleotide + H2O + L-Glutamate 5-semialdehyde -> 2 H+ + Nicotinamide adenine dinucleotide - reduced + L-Glutamate in the cytosol. puta3 (EC 1.2.1.88, 1.5.1.12), no gene assigned.
Subsystem: Amino Acid Metabolism

- 8 H+ + 6 Reduced ferredoxin + Sulfite -> 3 H2O + 6 Oxidized ferredoxin + Hydrogen sulfide in the cytosol. ferredoxin-sulfite reductase (EC 1.8.7.1), no gene assigned.
Subsystem: Sulfur Cysteine and methionine metabolism

- ATP + dIDP <-> ADP + dITP in the cytosol. nucleoside-diphosphate kinase (ATP_dIDP) (EC 2.7.4.6), no gene assigned.
- ATP + H+ + Sulfate -> Diphosphate + Adenosine 5'-phosphosulfate in the cytosol. sulfate adenylyltransferase (EC 2.7.7.4), no gene assigned.
Subsystem: Nucleotides

- 2 H2O + Cyanophycin (multi-Larginyl-poli [L--aspartic acid]) polimer (n+2) -> L-Aspartate + L-Arginine + Cyanophycin (multi-Larginyl-poli [L--aspartic acid]) polimer (n) in the cytosol. Cyanophycinase, no gene assigned.
- 2 ATP + L-Aspartate + L-Arginine + Cyanophycin (multi-Larginyl-poli [L--aspartic acid]) polimer (n) -> 2 ADP + 2 H+ + 2 Phosphate + Cyanophycin (multi-Larginyl-poli [L--aspartic acid]) polimer (n+2) in the cytosol. Cyanophycin sinthetase, no gene assigned.
Subsystem: cyanophycin metabolism

- Flavin adenine dinucleotide oxidized [cytosol] + Glycerol 3-phosphate [cytosol] -> Dihydroxyacetone phosphate [cytosol] + FADH2 [extracellular space]. glycerol-3-phosphate dehydrogenase (FAD) (EC 1.1.5.3, 1.1.99.5), no gene assigned.
- CO2 + H2O + D-Ribulose 1,5-bisphosphate -> 2 H+ + 2 3-Phospho-D-glycerate in the cytosol. ribulose-bisphosphate carboxylase (EC 4.1.1.39), no gene assigned.
Subsystem: Central Metabolism

- Squalene -> Diploptene in the cytosol. squalene mutase (cyclizing) (EC 5.4.99.17), no gene assigned.
- H2O + Squalene -> Diplopterol in the cytosol. squalene mutase (cyclizing) (EC 4.2.1.129), no gene assigned.
Subsystem: Steroid biosynthesis

- ATP + IDP <-> ADP + ITP in the cytosol. nucleoside-diphosphate kinase (ATP_IDP) (EC 2.7.4.6), no gene assigned.
- Diphosphate + 5-Amino-1-(5-Phospho-D-ribosyl)imidazole-4-carboxamide <-> 5-Phospho-alpha-D-ribose 1-diphosphate + C04051 in the cytosol. adenine phosphoribosyltransferase (EC 2.4.2.7), no gene assigned.
Subsystem: Purine metabolism

- H+ + Nicotinamide adenine dinucleotide phosphate - reduced + 2 Farnesyl diphosphate -> Nicotinamide adenine dinucleotide phosphate + 2 Diphosphate + Squalene in the cytosol. Squalene synthase (EC 2.5.1.21), no gene assigned.
Subsystem: Sterol Metabolism

- Nicotinamide adenine dinucleotide + H2O + beta-Aminopropion aldehyde -> 2 H+ + Nicotinamide adenine dinucleotide - reduced + beta-Alanine in the cytosol. beta-Aminopropion aldehyde_NAD+ oxidoreductase, no gene assigned.
Subsystem: beta-Alanine metabolism

- 0.5 O2 + 2 H2O + Ammonium + Pyridoxal <-> 2 Hydrogen peroxide + Pyridoxamine in the cytosol. pyridoxal oxidase (EC 1.4.3.5), no gene assigned.
Subsystem: Pyridoxine Metabolism

- H+ + 5-Phospho-alpha-D-ribose 1-diphosphate + Nicotinamide -> Diphosphate + NMN in the cytosol. NMN synthetase (EC 2.4.2.12), no gene assigned.
- ATP + H2O + L-Glutamine + Deamino-NAD+ -> H+ + Nicotinamide adenine dinucleotide + Diphosphate + L-Glutamate + AMP in the cytosol. NAD synthase (glutamine-hydrolysing) (EC 6.3.5.1), no gene assigned.
Subsystem: NAD Metabolism

- H+ + Phosphoenolpyruvate + IDP -> Pyruvate + ITP in the cytosol. pyruvate kinase(5) (EC 2.7.1.40), no gene assigned.
- H+ + H2O + CTP -> Ammonium + UTP in the cytosol. dCTP deaminase (EC 3.5.4.13), no gene assigned.
Subsystem: Pyrimidine metabolism

- H+ + Nicotinamide adenine dinucleotide phosphate - reduced <-> Nicotinamide adenine dinucleotide phosphate + H2 in the cytosol. Bidirectional [NiFe] Hydrogenase (EC 1.12.1.3, 1.12.1.5), no gene assigned.
Subsystem: Hydrogen production

- H+ + Pyruvate + Lipoamide -> CO2 + S-Acetyldihydrolipoamide in the cytosol. pyruvate dehydrogenase (lipoamide) (EC 1.2.4.1), no gene assigned.
- Coenzyme A + S-Acetyldihydrolipoamide <-> Acetyl-CoA + Dihydrolipoamide in the cytosol. pyruvate dehydrogenase (dihydrolipoamide) reversible (EC 2.3.1.12, 2.3.1.168), no gene assigned.
Subsystem: Gluconeogenesis

- ATP + L-Aspartate -> ADP + 4-Phospho-L-aspartate in the cytosol. aspartate kinase, irreversible, no gene assigned.
- Nicotinamide adenine dinucleotide + L-Homoserine <-> H+ + Nicotinamide adenine dinucleotide - reduced + L-Aspartate 4-semialdehyde in the cytosol. homoserine dehydrogenase (NADH), no gene assigned.
Subsystem: Glycine, serine, alanine, and threonine metabolism

- Farnesyl diphosphate + 7 Isopentenyl diphosphate -> 7 Diphosphate + all trans Decaprenyl diphosphate in the cytosol. decaprenyl synthase (EC 2.5.1.91), no gene assigned.
- Isopentenyl diphosphate + all trans Decaprenyl diphosphate -> Diphosphate + Undecaprenyl diphosphate in the cytosol. undecaprenyl-diphosphate synthase, no gene assigned.
Subsystem: Polyprenyl Metabolism

- O2 + Phenylpyruvate -> CO2 + 2-Hydroxyphenylacetate in the cytosol. Phenylpyruvate_oxygen oxidoreductase (hydroxylating,decarboxylating) (EC 1.13.11.27), no gene assigned.
Subsystem: Phenylalanine metabolism

- Bicarbonate [extracellular space] <-> Bicarbonate [periplasm]. Bicarbonate transport via diffusion (extracellular to periplasm), no gene assigned.
Subsystem: Transport, Outer Membrane

- D-Fructose 6-phosphate + UDPglucose -> H+ + UDP + Sucrose 6-phosphate in the cytosol. sucrose phosphate synthase (EC 2.4.1.14), no gene assigned.
- H2O + Sucrose 6-phosphate -> Phosphate + Sucrose in the cytosol. sucrose-phosphate phosphatase (EC 3.1.3.24), no gene assigned.
Subsystem: Glycogen and sucrose metabolism

- H+ + 3,4-Dihydroxymandelaldehyde + Nicotinamide adenine dinucleotide - reduced <-> 3,4-Dihydroxyphenylethyleneglycol + Nicotinamide adenine dinucleotide in the cytosol. 3,4-Dihydroxyphenylethyleneglycol_NAD+ oxidoreductase (EC 1.1.1.1), no gene assigned.
- 3-(4-Hydroxyphenyl)pyruvate + O2 -> CO2 + Homogentisate in the cytosol. 4-Hydroxyphenylpyruvate_oxygen oxidoreductase (EC 1.13.11.27), no gene assigned.
Subsystem: Tyrosine metabolism

- Farnesyl diphosphate + Isopentenyl diphosphate -> Diphosphate + Geranylgeranyl diphosphate in the cytosol. farnesyltranstransferase (EC 2.5.1.29), no gene assigned.
Subsystem: Cholesterol metabolism

- Oxidized ferredoxin + L-Cysteine + L-Tyrosine + 1-deoxy-D-xylulose -> H+ + CO2 + H2O + Pyruvate + Ammonium + Reduced ferredoxin + 4-Hydroxy-benzyl alcohol + 4-Methyl-5-(2-hydroxyethyl)-thiazole in the cytosol. thiazole synthesis from xylulose, no gene assigned.
Subsystem: Thiamin Biosynthesis

- 2 H+ + 5-amino-1-(5-phospho-D-ribosyl)imidazole -> Phosphate + 4-Amino-5-hydroxymethyl-2-methylpyrimidine + Glycolaldehyde in the cytosol. 4-amino-5-hydroxymethyl-2-methylpyrimidine synthetase, no gene assigned.
Subsystem: Thiamine metabolism

- ATP + L-Cysteine + D-4'-Phosphopantothenate -> H+ + Diphosphate + AMP + N-((R)-4-Phosphopantothenoyl)-L-cysteine in the cytosol. 4'-Phosphopantothenate:L-cysteine ligase (EC 6.3.2, 6.3.2.5), no gene assigned.
Subsystem: CoA Biosynthesis

- Carbon monoxide [extracellular space] <-> Carbon monoxide [periplasm]. co transport via diffusion (extracellular to periplasm), no gene assigned.
Subsystem: Transport, extracellular

- H2O + L-Arginine -> Urea + Ornithine in the cytosol. arginase (EC 3.5.3.1), no gene assigned.
Subsystem: Urea cycle/amino group metabolism

- ATP + D-Ribulose 5-phosphate -> ADP + H+ + D-Ribulose 1,5-bisphosphate in the cytosol. phosphoribulokinase (EC 2.7.1.19), no gene assigned.
Subsystem: Calvin cycle/Pentose phosphate pathway

- Dihydroneopterin -> Glycolaldehyde + 2-Amino-4-hydroxy-6-hydroxymethyl-7,8-dihydropteridine in the cytosol. dihydroneopterin aldolase, no gene assigned.
- 4-Aminobenzoate + 2-Amino-4-hydroxy-6-hydroxymethyl-7,8-dihydropteridine -> H2O + Dihydropteroate in the cytosol. Dihydropteroate synthase, no gene assigned.
Subsystem: Folate biosynthesis

- ATP + H2O -> ADP + Phosphate + H+ in the cytosol. Nucleoside-triphosphatase (ATP) (EC 3.6.1.15, 3.6.1.3, 3.6.1.5), no gene assigned.
Subsystem: Biomass and maintenance functions

- H+ + UTP + D-Glucose 1-phosphate <-> Diphosphate + UDPglucose in the cytosol. UTP-glucose-1-phosphate uridylyltransferase, no gene assigned.
- ATP + D-Galactose -> ADP + H+ + alpha-D-Galactose 1-phosphate in the cytosol. galactokinase, no gene assigned.
Subsystem: Galactose metabolism

- CO2 + 5-amino-1-(5-phospho-D-ribosyl)imidazole <-> H+ + 5-amino-1-(5-phospho-D-ribosyl)imidazole-4-carboxylate in the cytosol. phosphoribosylaminoimidazole carboxylase (EC 4.1.1.21), no gene assigned.
Subsystem: IMP Biosynthesis

- ATP [cytosol] + H2O [cytosol] + Urea [periplasm] -> ADP [cytosol] + H+ [cytosol] + Phosphate [cytosol] + Urea [cytosol]. Urea transport via ABC system (periplasm), no gene assigned.
Subsystem: Transport, ABC system

- H+ + L-Threonine O-3-phosphate -> CO2 + D-1-Aminopropan-2-ol O-phosphate in the cytosol. threonine-phosphate decarboxylase, no gene assigned.
Subsystem: Vitamin B12 metabolism

- ATP + H+ + Pantetheine 4'-phosphate <-> Diphosphate + Dephospho-CoA in the cytosol. pantetheine-phosphate adenylyltransferase, no gene assigned.
Subsystem: COA SYNTHESIS

- Nicotinamide adenine dinucleotide + H2O + Indole-3-acetaldehyde -> 2 H+ + Nicotinamide adenine dinucleotide - reduced + Indole-3-acetate in the cytosol. aldehyde dehydrogenase (indole-3-acetaldehyde, NAD) (EC 1.2.1.3), no gene assigned.
Subsystem: Tryptophan metabolism

- ATP + D-Alanyl-D-alanine + Reduced ferredoxin + UDP-N-acetylmuramoyl-L-alanyl-gamma-D-glutamyl-L-lysine -> ADP + Phosphate + Oxidized ferredoxin + UDP-N-acetylmuramoyl-L-alanyl-gamma-D-glutamyl-L-lysyl-D-alanyl-D-alanine in the cytosol. UDP-N-acetylmuramoyl-L-alanyl-D-glutamyl-L-lysyl-D-alanyl-D-alanine synthetase (gamma-glutamate) (EC 6.3.2.10), no gene assigned.
Subsystem: Peptidoglycan Metabolism

- Hydrogen peroxide + 2 Reduced glutathione <-> 2 H2O + Oxidized glutathione in the cytosol. glutathione peridoxase, no gene assigned.
- H2O + Reduced glutathione -> L-Glutamate + Cys-Gly in the cytosol. glutathione hydralase (periplasmic) (EC 3.4.19, 3.4.19.13), no gene assigned.
Subsystem: Glutathione metabolism

- Nicotinamide adenine dinucleotide + 3-Phospho-D-glycerate -> H+ + Nicotinamide adenine dinucleotide - reduced + 3-Phosphohydroxypyruvate in the cytosol. phosphoglycerate dehydrogenase reversible (EC 1.1.1.95), no gene assigned.
- 5,6,7,8-Tetrahydrofolate + L-Serine <-> H2O + Glycine + 5,10-Methylenetetrahydrofolate in the cytosol. glycine hydroxymethyltransferase, reversible (EC 2.1.2.1), no gene assigned.
Subsystem: Glycine and Serine Metabolism

- ATP + H2O + Co2+ + Hydrogenobyrinate a,c diamide -> ADP + 2 H+ + Phosphate + Cob(II)yrinate a,c diamide in the cytosol. cobaltochelatase (EC 6.6.1.2), no gene assigned.
Subsystem: Cofactor and Prosthetic Group Biosynthesis, Porphyrin and Chlorophyll Metabolism

- L-Glutamate 1-semialdehyde -> 5-Amino-4-oxopentanoate in the cytosol. glutamate-1-semialdehyde aminotransferase, no gene assigned.
Subsystem: Heme synthesis

- D-Glucose 6-phosphate -> 1D-myo-Inositol 1-phosphate in the cytosol. myo-Inositol-1-phosphate synthase (EC 5.5.1.4), no gene assigned.
Subsystem: Inositol phosphate metabolism

- 3 H+ + 3 Nicotinamide adenine dinucleotide phosphate - reduced + Geranylgeranyl diphosphate -> 3 Nicotinamide adenine dinucleotide phosphate + Phytyl diphosphate in the cytosol. geranylgeranyl diphosphate reductase (EC 1.3.1.83), no gene assigned.
Subsystem: Terpenoid Biosynthesis

- chorismate + Ammonium -> H+ + Pyruvate + H2O + Anthranilate in the cytosol. Anthranilate synthase 2 (EC 4.1.3.27), no gene assigned.
Subsystem: Phenylalanine, tyrosine and tryptophan biosynthesis

- Nicotinamide adenine dinucleotide + H2O + D-Glyceraldehyde <-> 2 H+ + Nicotinamide adenine dinucleotide - reduced + (R)-Glycerate in the cytosol. D-Glyceraldehyde dehydrogenase (EC 1.2.1.3), no gene assigned.
Subsystem: Glycerolipid metabolism

- S-Adenosyl-L-methionine + Demethylphylloquinone -> H+ + S-Adenosyl-L-homocysteine + Phylloquinone in the cytosol. demethylphylloquinone methyltransferase (EC 2.1.1.163), no gene assigned.
Subsystem: Phylloquinone biosynthesis

- L-Serine -> Pyruvate + Ammonium in the cytosol. L-serine ammonia-lyase (EC 4.3.1.15, 4.3.1.17, 4.3.1.19), no gene assigned.
Subsystem: Glycine, serine and threonine metabolism

- Acetyl-CoA + L-Serine -> Coenzyme A + O-Acetyl-L-serine in the cytosol. serine O-acetyltransferase, irreversible, no gene assigned.
Subsystem: Methionine and cysteine metabolism

- ATP + Glycine + 5-Phospho-beta-D-ribosylamine -> ADP + H+ + Phosphate + N1-(5-Phospho-D-ribosyl)glycinamide in the cytosol. phosphoribosylglycinamide synthetase, no gene assigned.
- ATP + L-Aspartate + 5-amino-1-(5-phospho-D-ribosyl)imidazole-4-carboxylate <-> ADP + H+ + Phosphate + (S)-2-[5-Amino-1-(5-phospho-D-ribosyl)imidazole-4-carboxamido]succinate in the cytosol. phosphoribosylaminoimidazolesuccinocarboxamide synthase, no gene assigned.
Subsystem: Purine synthesis

- 2 H+ + H2O + Urea -> CO2 + 2 Ammonium in the cytosol. urease (EC 3.5.1.5), no gene assigned.
Subsystem: UREA CYCLE

- H+ + Oxalate -> CO2 + Formate in the cytosol. oxalate decarboxylase (EC 4.1.1.2), no gene assigned.
Subsystem: Photorespiration/Glyoxylate Degredation

- O2 [thylakoid lumen] <-> O2 [cytosol]. O2 transport (diffusion), lumen, no gene assigned.
- H2O [thylakoid lumen] <-> H2O [cytosol]. H2O transport via diffusion (tilacoid), no gene assigned.
Subsystem: Transport: Thylakoid Membrane

- H2O + UDP-N-acetyl-D-glucosamine <-> H+ + UDP + N-Acetyl-D-mannosamine in the cytosol. UDP-N-acetyl-D-glucosamine 2-epimerase (Hydrolysis) (EC 3.2.1.183, 5.1.3.14, 5.1.3.7), no gene assigned.
Subsystem: Aminosugar metabolism

- (S)-2-Acetolactate + H+ <-> CO2 + R-Acetoin in the cytosol. Acetolactate decarboxylase (EC 4.1.1.5), no gene assigned.
Subsystem: Carbohydrate Metabolism